One subsystem of 2702.493 (emmamglass/bacterialvaginosis_interactions), a genome-scale metabolic model of Gardnerella vaginalis: 10 reactions and 12 genes.
The model file names no subsystems; reactions are grouped by the subsystem or pathway that their identifiers have in BiGG, VMH, KEGG or MetaCyc, so a group may be only a fragment of its pathway.
The model names genes by KEGG entries, such as gvh:HMPREF9231_1307. These are probably homologs, not this organism's own genes.

reaction | equation | compartment | EC | gene rule | PMID
Maltose alpha-D-glucosylmutase | Maltose ⇌ TRHL | cytosol | 5.4.99.16 | gvh:HMPREF9231_1307 | -
1,4-alpha-D-Glucan:orthophosphate alpha-D-glucosyltransferase | Amylose + Glucose-1-phosphate ⇌ Phosphate + Starch | cytosol | 2.4.1.1 | tpe:Tpen_0791 or gvg:HMPREF0421_20150 or gvg:HMPREF0421_20237 or gva:HMPREF0424_0610 or gvg:HMPREF0421_21288 or gvg:HMPREF0421_20239 | -
maltose glucohydrolase | H2O + Maltose ⇌ 2 ALPHA-D-GLUCOSE | cytosol | 3.2.1.20 | aft:BBF96_01660 | -
R06088 | H2O + Sucrose ⇌ ALPHA-D-GLUCOSE + FRUCTOSE | cytosol | 3.2.1.20, 3.2.1.26, 3.2.1.48 | aft:BBF96_01660 | -
Isomaltose 6-alpha-D-glucanohydrolase | Brachiose + H2O ⇌ beta-D-Glucose + ALPHA-D-GLUCOSE | cytosol | 3.2.1.10 | gvh:HMPREF9231_0082 | -
Cellobiose Glucohydrolase | CELB + H2O ⇌ 2 beta-D-Glucose | cytosol | 3.2.1.21 | now:GBF35_11770 | -
Hexokinase | FRUCTOSE + ATP ⇌ ADP + H+ + 6-O-phosphonato-beta-D-fructofuranose | cytosol | 2.7.1.1, 2.7.1.4 | gvh:HMPREF9231_0350 | -
D-Glucoside glucohydrolase | D-Glucoside + H2O ⇌ ROH + D-Glucose | cytosol | 3.2.1.21 | now:GBF35_11770 | -
beta-D-Glucose 1-phosphate 1,6-phosphomutase | beta-D-Glucose 1-phosphate ⇌ beta-D-Glucose 6-phosphate | cytosol | 5.4.2.6 | aarg:Aargi30884_05980 | -
UDPglucose:D-fructose 2-alpha-D-glucosyltransferase | UDP-glucose + D-Fructose ⇌ UDP + Sucrose | cytosol | 2.4.1.13 | - | -

Subsystem: Starch and sucrose metabolism